Starch and sucrose metabolism in Desulfovibrio vulgaris (strain RCH1)
Subsystem of Path2Models BMID000000142578, a genome-scale metabolic model of Desulfovibrio vulgaris (strain RCH1). It holds 14 reactions and 14 genes.
The model assigns no subsystems; reactions are grouped by the KEGG pathway of their KEGG reaction, so a group may be only a fragment of its pathway. Arrows are two-way because the pipeline did not curate directions.

1. alpha-D-Glucose 6-phosphate ketol-isomerase, EC 5.3.1.9
   beta-D-fructofuranose 6-phosphate(2-) <=> alpha-D-glucose 6-phosphate(2-)  (intracellular)
   Genes: Deval_2978

2. alpha-D-Glucose 1-phosphate 1,6-phosphomutase, EC 5.4.2.10, 5.4.2.2, 5.4.2.5, 5.4.2.6, 5.4.2.8
   alpha-D-glucose 6-phosphate(2-) <=> alpha-D-glucose 1-phosphate(2-)  (intracellular)
   Genes: Deval_0629 or Deval_1859

3. UTP:alpha-D-glucose-1-phosphate uridylyltransferase, EC 2.7.7.9
   H(+) + diphosphate(3-) + UDP-D-glucose(2-) <=> H(+) + UTP (3-) + alpha-D-glucose 1-phosphate(2-)  (intracellular)
   Genes: Deval_1182 or Deval_2152

4. UDP-glucose glucophosphohydrolase, EC 3.6.1.45, 3.6.1.8, 3.6.1.9
   H2O + UDP-D-glucose(2-) <=> 2 H(+) + UMP(2-) + alpha-D-glucose 1-phosphate(2-)  (intracellular)
   Genes: Deval_1094

5. CTP:alpha-D-glucose-1-phosphate cytidylyltransferase, EC 2.7.7.33
   H(+) + diphosphate(3-) + CDP-D-glucose(2-) <=> H(+) + CTP(3-) + alpha-D-glucose 1-phosphate(2-)  (intracellular)
   Genes: Deval_0100

6. 1,4-alpha-D-Glucan:orthophosphate alpha-D-glucosyltransferase, EC 2.4.1.1
   linear maltodextrin + alpha-D-glucose 1-phosphate(2-) <=> starch + phosphate  (intracellular)
   Genes: Deval_2176

7. 1,4-alpha-D-Glucan:1,4-alpha-D-glucan 6-alpha-D-(1,4-alpha-D-glucano)-transferase, EC 2.4.1.18
   linear maltodextrin <=> starch  (intracellular)
   Genes: Deval_2089

8. ATP:alpha-D-glucose 6-phosphotransferase, EC 2.7.1.1, 2.7.1.2
   H(+) + alpha-D-glucose 6-phosphate(2-) + ADP <=> ATP + alpha-D-glucose  (intracellular)
   Genes: Deval_0954

9. maltose glucohydrolase, EC 3.2.1.20
   maltose + H2O <=> 2 alpha-D-glucose  (intracellular)
   Genes: Deval_2906

10. alpha-D-Glucose 6-phosphate phosphohydrolase, EC 3.1.3.9
   H2O + alpha-D-glucose 6-phosphate(2-) <=> phosphate + alpha-D-glucose  (intracellular)
   Genes: Deval_0954

11. UDP-glucose:NAD+ 6-oxidoreductase, EC 1.1.1.22
   H2O + UDP-D-glucose(2-) + 2 NAD(+) <=> 3 H(+) + 2 NADH(2-) + UDP-alpha-D-glucuronate(3-)  (intracellular)
   Genes: Deval_1400

12. UDP-glucuronate 4-epimerase, EC 5.1.3.6
   UDP-alpha-D-galacturonate <=> UDP-alpha-D-glucuronate(3-)  (intracellular)
   Genes: Deval_3097

13. 1,4-alpha-D-Glucan:1,4-alpha-D-glucan 4-alpha-D-glycosyltransferase, EC 2.4.1.25
   maltose <=> D-glucopyranose + linear maltodextrin  (intracellular)
   Genes: Deval_2906

14. ADP-glucose:1,4-alpha-D-glucan 4-alpha-D-glucosyltransferase, EC 2.4.1.21
   linear maltodextrin + ADP <=> ADP-D-glucose + linear maltodextrin  (intracellular)
   Genes: Deval_2090

Genes: Deval_2978, Deval_0629, Deval_1859, Deval_0954, Deval_1182, Deval_2152, Deval_1400, Deval_1094, Deval_0100, Deval_3097, Deval_2089, Deval_2176, Deval_2906, Deval_2090